Pathway: O-Antigen nucleotide sugar biosynthesis - Bacillus sp. OxB-1
KEGG pathway baco00541
Organism: Bacillus sp. OxB-1 (Prokaryotes > Bacteria > Bacilli > Bacillus)
The steps and any description are KEGG's general ones. This genome's genes are matched to them by orthology.
Class: Metabolism > Glycan biosynthesis and metabolism

UDP-ManNAcA biosynthesis, UDP-GlcNAc => UDP-ManNAcA (module M01014, complete in this genome):
(1) UDP-N-acetyl-alpha-D-glucosamine <=> UDP-N-acetyl-D-mannosamine (R00420, EC 5.1.3.14). Catalysed by UDP-N-acetylglucosamine 2-epimerase (non-hydrolysing): OXB_1435.
(2) UDP-N-acetyl-D-mannosamine => UDP-N-acetyl-D-mannosaminouronate. UDP-N-acetyl-D-mannosamine + 2 NAD+ + H2O <=> UDP-N-acetyl-D-mannosaminouronate + 2 NADH + 2 H+ (R03317, EC 1.1.1.336). Catalysed by UDP-N-acetyl-D-mannosaminuronic acid dehydrogenase: OXB_1480.

Further reactions:
* D-glycero-beta-D-manno-Heptose 1,7-bisphosphate => D-glycero-beta-D-manno-Heptose 1-phosphate. D-glycero-beta-D-manno-Heptose 1,7-bisphosphate + H2O <=> D-glycero-beta-D-manno-Heptose 1-phosphate + Orthophosphate (R05647, EC 3.1.3.82). Catalysed by D-glycero-D-manno-heptose 1,7-bisphosphate phosphatase: OXB_2651.
* D-glycero-alpha-D-manno-Heptose 1,7-bisphosphate => D-glycero-alpha-D-manno-Heptose 1-phosphate. D-glycero-alpha-D-manno-Heptose 1,7-bisphosphate + H2O <=> D-glycero-alpha-D-manno-Heptose 1-phosphate + Orthophosphate (R09771, EC 3.1.3.83). Catalysed by D-glycero-D-manno-heptose 1,7-bisphosphate phosphatase: OXB_2651.
* N-Acetyl-alpha-D-glucosamine 1-phosphate => UDP-N-acetyl-alpha-D-glucosamine. UTP + N-Acetyl-alpha-D-glucosamine 1-phosphate <=> Diphosphate + UDP-N-acetyl-alpha-D-glucosamine (R00416, EC 2.7.7.23). Catalysed by bifunctional UDP-N-acetylglucosamine pyrophosphorylase / glucosamine-1-phosphate N-acetyltransferase: OXB_1025.

Modules complete in this genome:
* UDP-ManNAcA biosynthesis, UDP-GlcNAc => UDP-ManNAcA (M01014)
